One subsystem of AGORA2 Enterococcus faecium EnGen0305, a genome-scale metabolic model of Enterococcus faecium EnGen0305, version 2.01: 7 reactions and 9 genes.

- D-Glutamate ⇌ 5-Oxo-D-proline + H2O in the cytosol. D-Glutamate hydro-lyase (cyclizing), encoded by UK3_RS05130 or WP_002319109.1.
- D-Glutamate ⇌ L-glutamate in the cytosol. glutamate racemase (EC 5.1.1.3), encoded by 1158641.3.720.peg.
- 2-Oxoglutarate + L-alanine ⇌ L-glutamate + Pyruvate in the cytosol. L-Alanine Transaminase (EC 2.6.1.2), encoded by 1158641.3.832.peg.
- ATP + L-glutamate + H+ ⇌ ADP + L-Glutamyl 1-phosphate in the cytosol. ATP:L-glutamate 1-phosphotransferase, encoded by E6A31_RS09165 [WP_002295135.1] or UK3_RS10185.
- ATP + L-glutamate + Ammonium → ADP + L-glutamine + H+ + phosphate in the cytosol. Glutamine Synthetase (EC 6.3.1.2), encoded by 1158641.3.2390_18.peg.
- L-glutamine + H2O → L-glutamate + Ammonium in the cytosol. glutaminase (EC 1.4.1.13, 1.4.7.1, 3.5.1.2, 3.5.1.38, 4.3.3.6, 6.3.4.2, 6.3.5.2, 6.3.5.4, 6.3.5.5), encoded by 1158641.3.532.peg.
- L-glutamate + H2O + NADP+ ⇌ 2-Oxoglutarate + H+ + NADPH + Ammonium in the cytosol. glutamate dehydrogenase (NADP) (EC 1.4.1.4), encoded by 1158641.3.1174_8.peg.

Subsystem: Glutamate metabolism